267671.5 (emmamglass/PATHGENN): Methane metabolism
Organism: Leptospira interrogans serovar Copenhageni str. Fiocruz L1-130
8 reactions and 8 genes.
The model file names no subsystems; reactions are grouped by the subsystem or pathway that their identifiers have in BiGG, VMH, KEGG or MetaCyc, so a group may be only a fragment of its pathway.
Identifiers like lil:LA_1409 are KEGG genes, often of other species, which seem to stand in for this genome's matching genes.

reaction | equation | compartment | EC | gene rule | PMID
5,10-methylenetetrahydromethanopterin:glycine hydroxymethyltransferase | H4MPT + L-Serine <=> 5,10-Methylenetetrahydromethanopterin + H2O + Glycine | cytosol | 2.1.2.-, 2.1.2.1 | lil:LA_1409 | -
Formate dehydrogenase (NADP+) | Formate + NADP => NADPH + CO2 | cytosol | 1.17.1.10, 1.2.1.43 | dao:Desac_2111 | -
Methylamine:L-glutamate N-methyltransferase | L-Glutamate + Methanamine <=> N-Methyl-L-glutamate + NH3 | cytosol | 2.1.1.21 | thap:FNC98_11570 | -
Fructose-Bisphosphate Aldolase, Putative | Glycerone-phosphate + Glyceraldehyde3-phosphate <=> D-fructose-1,6-bisphosphate | cytosol | 4.1.2.13 | lil:LA_1532 | -
Fructose-1,6-Bisphosphatase, Putative / D-Fructose-1,6-Bisphosphate 1-Phosphohydrolase, Putative / Fbpase, Putative | D-fructose-1,6-bisphosphate + H2O <=> Phosphate + D-fructose-6-phosphate | cytosol | 3.1.3.11 | lil:LA_2226 | -
Phosphofructokinase | ATP + D-fructose-6-phosphate <=> ADP + H+ + D-fructose-1,6-bisphosphate | cytosol | 2.7.1.11 | lil:LB_111 | -
Coenzyme B:coenzyme M:methanophenazine oxidoreductase | CoM-S-S-CoB + Dihydromethanophenazine <=> HTP + Methanophenazine + CoM | cytosol | 1.8.98.1 | bbd:Belba_1407 | -
carbon-monoxide,water:ferredoxin oxidoreductase | CO2 + 3 H+ + Reducedferredoxin <=> H2O + CO + Oxidizedferredoxin | cytosol | 1.2.7.4 | tsl:A3L11_05140 | -